# Cardiolipin Biosynthesis CL(14:0/a-15:0/20:0/20:0) (SMP0662155)

Organism: Rattus norvegicus
Category: Metabolite Pathway / Metabolic
Propagated by homology from SMP0221639

## Summary
Cardiolipin (CL) is an important component of the inner mitochondrial membrane where it constitutes about 20% of the total lipid composition. It is essential for the optimal function of numerous enzymes that are involved in mitochondrial energy metabolism (Wikipedia). Cardiolipin biosynthesis occurs mainly in the mitochondria, but there also exists an alternative synthesis route for CDP-diacylglycerol that takes place in the endoplasmic reticulum. This second route may supplement this pathway. All membrane-localized enzymes are coloured dark green in the image. First, dihydroxyacetone phosphate (or glycerone phosphate) from glycolysis is used by the cytosolic enzyme glycerol-3-phosphate dehydrogenase [NAD(+)] to synthesize sn-glycerol 3-phosphate. Second, the mitochondrial outer membrane enzyme glycerol-3-phosphate acyltransferase esterifies an acyl-group to the sn-1 position of sn-glycerol 3-phosphate to form 1-acyl-sn-glycerol 3-phosphate (lysophosphatidic acid or LPA). Third, the enzyme 1-acyl-sn-glycerol-3-phosphate acyltransferase converts LPA into phosphatidic acid (PA or 1,2-diacyl-sn-glycerol 3-phosphate) by esterifying an acyl-group to the sn-2 position of the glycerol backbone. PA is then transferred to the inner mitochondrial membrane to continue cardiolipin synthesis. Fourth, magnesium-dependent phosphatidate cytidylyltransferase catalyzes the conversion of PA into CDP-diacylglycerol. Fifth, CDP-diacylglycerol--glycerol-3-phosphate 3-phosphatidyltransferase synthesizes phosphatidylglycerophosphate (PGP). Sixth, phosphatidylglycerophosphatase and protein-tyrosine phosphatase dephosphorylates PGP to form phosphatidylglycerol (PG). Last, cardiolipin synthase catalyzes the synthesis of cardiolipin by transferring a phosphatidyl group from a second CDP-diacylglycerol to PG. It requires a divalent metal cation cofactor.

## References
PMID 15057822, PMID 22673903, PMID 15489334, PMID 15632090